# Glutathione metabolism - Chlamydia trachomatis RC-L2/55
KEGG pathway ctrc00480
Organism: Chlamydia trachomatis RC-L2/55 (Prokaryotes > Bacteria > Chlamydiota > Chlamydia)
The steps and any description are KEGG's general ones. This genome's genes are matched to them by orthology.
Only part of this genome's gene assignments is listed here.
Class: Metabolism > Metabolism of other amino acids

## Reactions
* Cys-Gly => Glycine + L-Cysteine. Cys-Gly + H2O <=> L-Cysteine + Glycine (R00899, EC 3.4.11.1). Catalysed by leucyl aminopeptidase: CTRC55_00245.
* R-S-Cysteinylglycine => S-Substituted L-cysteine + Glycine. R-S-Cysteinylglycine + H2O <=> S-Substituted L-cysteine + Glycine (R04951, EC 3.4.11.1). Catalysed by leucyl aminopeptidase: CTRC55_00245.
* NADP+ => NADPH. 6-Phospho-D-gluconate + NADP+ <=> D-Ribulose 5-phosphate + CO2 + NADPH + H+ (R01528, EC 1.1.1.44). Catalysed by 6-phosphogluconate dehydrogenase: CTRC55_00340.
* NADP+ => NADPH. beta-D-Glucose 6-phosphate + NADP+ <=> D-Glucono-1,5-lactone 6-phosphate + NADPH + H+ (R02736, EC 1.1.1.363, 1.1.1.49). Catalysed by glucose-6-phosphate 1-dehydrogenase: CTRC55_00960.
